Reactions with no subsystem in Salinispora arenicola (strain CNS-205) (part 5 of 6)
Subsystem of Path2Models BMID000000140763, a genome-scale metabolic model of Salinispora arenicola (strain CNS-205). It holds 772 reactions and 688 genes.

507. MNXR62278_i, EC 3.4.16.4
   H(+) + a peptidoglycan with D,D cross-link (S. aureus) + 4 D-alanine zwitterion + Undecaprenyl diphosphate <-> 2 a peptidoglycan dimer (S. aureus) + 3 H2O  (intracellular)
   Genes: MetaCyc_GH66_4806_MONOMER or MetaCyc_GH66_2448_MONOMER or MetaCyc_GH66_2673_MONOMER or MetaCyc_GH66_2691_MONOMER or MetaCyc_GH66_4421_MONOMER

508. MNXR62347_i, EC 2.4.1.129
   H(+) + a peptidoglycan dimer (S. aureus) + Undecaprenyl diphosphate <-> 2 undecaprenyldiphospho-N-acetyl-(N-acetylglucosaminyl)muramoyl-L-alanyl-D-isoglutaminyl-(glycyl)5-L-lysyl-D-alanyl-D-alanine  (intracellular)
   Genes: MetaCyc_GH66_54_MONOMER or MetaCyc_GH66_3481_MONOMER

509. MNXR19851_i, EC 3.4.16.4
   D-alanine zwitterion + a N-acetylglucosamine--N-acetylmuramyl-(tetrapeptide) pyrophosphoryl-undecaprenol <-> a lipid II + H2O  (intracellular)
   Genes: MetaCyc_GH66_4806_MONOMER or MetaCyc_GH66_2448_MONOMER or MetaCyc_GH66_2673_MONOMER or MetaCyc_GH66_2691_MONOMER or MetaCyc_GH66_4421_MONOMER

510. MNXR21182_i
   4 H2O + 2 a peptidoglycan dimer (mycobacteria) <-> H(+) + a peptidoglycan with D,D cross-links (mycobacteria) + 4 D-alanine zwitterion + ω, mono-trans,octa-cis-decaprenyl diphosphate  (intracellular)
   Genes: MetaCyc_GH66_4852_MONOMER

511. MNXR21372_i, EC 2.4.1.-
   H(+) + ω, mono-trans,octa-cis-decaprenyl diphosphate + a peptidoglycan dimer (mycobacteria) <-> 2 N-acetylglucosamine--N-acetylmuramyl-(pentapeptide) pyrophosphoryl-decaprenol  (intracellular)
   Genes: MetaCyc_GH66_4852_MONOMER

512. MNXR21181_i
   4 H2O + 2 a peptidoglycan dimer (mycobacteria) <-> H(+) + a peptidoglycan with L,D cross-links (mycobacteria) + 4 D-alanine zwitterion + ω, mono-trans,octa-cis-decaprenyl diphosphate  (intracellular)
   Genes: MetaCyc_GH66_1040_MONOMER

513. MNXR61525_i, EC 2.4.1.129
   undecaprenyldiphosphonato-N-acetyl-(N-acetylglucosaminyl)muramoyl-L-alanyl-gamma-D-glutamyl-L-lysyl-D-alanyl-D-alanine + peptidoglycan <-> peptidoglycan + Undecaprenyl diphosphate  (intracellular)
   Genes: MetaCyc_GH66_54_MONOMER or MetaCyc_GH66_3481_MONOMER

514. MNXR61699_i, EC 3.2.1.17
   H2O + peptidoglycan <-> N-acetyl-D-glucosamine + a peptidoglycan with cleaved N-acetyl-glucosamine  (intracellular)
   Genes: MetaCyc_GH66_3464_MONOMER

515. MNXR62645_i, EC 3.2.1.52
   H2O + beta-D-GlcpNAc-(1->4)-beta-D-GlcpNAc-(1->4)-beta-D-GlcpNAc <-> N-acetyl-D-glucosamine + N,N'-diacetylchitobiose  (intracellular)
   Genes: MetaCyc_GH66_3848_MONOMER

516. MNXR62643_i, EC 3.2.1.14
   H2O + chitodextrin <-> N,N'-diacetylchitobiose  (intracellular)
   Genes: MetaCyc_GH66_3522_MONOMER

517. MNXR63920_i, EC 2.4.1.129
   H(+) + a peptidoglycan dimer (meso-diaminopimelate containing) + Undecaprenyl diphosphate <-> 2 N-acetylmuramoyl-L-alanyl-D-glutamyl-meso-2,6-diaminopimelyl-D-alanyl-D-alanine-diphosphoundecaprenyl-N-acetylglucosamine  (intracellular)
   Genes: MetaCyc_GH66_54_MONOMER or MetaCyc_GH66_3481_MONOMER

518. alkane,reduced-flavoprotein:oxygen oxidoreductase (RH-hydroxylating), EC 1.14.14.1
   H2O + an oxidized flavoprotein + a primary alcohol <-> a reduced flavoprotein + A + dioxygen  (intracellular)
   Genes: MetaCyc_GH66_564_MONOMER or MetaCyc_GH66_1268_MONOMER or MetaCyc_GH66_1282_MONOMER or MetaCyc_GH66_1283_MONOMER or MetaCyc_GH66_1309_MONOMER or MetaCyc_GH66_1544_MONOMER or MetaCyc_GH66_1888_MONOMER or MetaCyc_GH66_2056_MONOMER or MetaCyc_GH66_2064_MONOMER or MetaCyc_GH66_2134_MONOMER or MetaCyc_GH66_2135_MONOMER or MetaCyc_GH66_2137_MONOMER or MetaCyc_GH66_2363_MONOMER or MetaCyc_GH66_2571_MONOMER or MetaCyc_GH66_2696_MONOMER or MetaCyc_GH66_2844_MONOMER or MetaCyc_GH66_3043_MONOMER or MetaCyc_GH66_3185_MONOMER or MetaCyc_GH66_3191_MONOMER or MetaCyc_GH66_3198_MONOMER or MetaCyc_GH66_3277_MONOMER or MetaCyc_GH66_4609_MONOMER or MetaCyc_GH66_4613_MONOMER or MetaCyc_GH66_4616_MONOMER or MetaCyc_GH66_4959_MONOMER or MetaCyc_GH66_4992_MONOMER or MetaCyc_GH66_5009_MONOMER

519. MNXR61712_i, EC 3.2.1.52
   an N-acetyl-β-D-hexosaminide + H2O <-> an N-acetyl-β-D-hexosamine + A  (intracellular)
   Genes: MetaCyc_GH66_3848_MONOMER

520. MNXR22261_i, EC 1.4.3.19
   H(+) + 2-iminoacetate + hydrogen peroxide <-> glycine + dioxygen  (intracellular)
   Genes: MetaCyc_GH66_4329_MONOMER

521. MNXR36124_i, EC 3.4.11.2
   S-alkyl-L-cysteine + glycine <-> a [Cys-Gly]-S-conjugate + H2O  (intracellular)
   Genes: MetaCyc_GH66_2170_MONOMER or MetaCyc_GH66_3938_MONOMER

522. MNXR63160_i, EC 3.4.11.2
   H2O + 4-hydroxy-2-nonenal-[Cys-Gly] conjugate <-> glycine + 4-hydroxy-2-nonenal-[L-Cys] conjugate  (intracellular)

523. (S)-2-Hydroxy-acid:oxygen 2-oxidoreductase, EC 1.1.3.15
   hydrogen peroxide + a 2-oxocarboxylate <-> a (2S)-2-hydroxycarboxylate + dioxygen  (intracellular)
   Genes: MetaCyc_GH66_506_MONOMER

524. chloride:oxygen oxidoreductase, EC 1.13.11.49
   dioxygen + Cl(-) <-> chlorite  (intracellular)
   Genes: MetaCyc_GH66_1499_MONOMER

525. MNXR58323_i, EC 1.14.19.-, 1.14.19.6
   2 H2O + linoleate + an oxidized electron acceptor <-> AH2 + oleate + dioxygen  (intracellular)
   Genes: MetaCyc_GH66_1839_MONOMER or MetaCyc_GH66_2252_MONOMER or MetaCyc_GH66_4104_MONOMER

526. MNXR62671_i, EC 1.3.99.-
   AH2 + 3-oxocholest-4,24-dien-26-oyl-CoA <-> 3-oxocholest-4-en-26-oyl-CoA + an oxidized electron acceptor  (intracellular)

527. MNXR62670_i, EC 6.2.1.3
   2 H(+) + 3-oxocholest-4-en-26-oate + CoA + ATP <-> diphosphate(3-) + AMP + 3-oxocholest-4-en-26-oyl-CoA  (intracellular)
   Genes: MetaCyc_GH66_2253_MONOMER or MetaCyc_GH66_2869_MONOMER or MetaCyc_GH66_2871_MONOMER or MetaCyc_GH66_3182_MONOMER or MetaCyc_GH66_4411_MONOMER

528. MNXR63502_i, EC 2.7.7.75
   H(+) + ATP + molybdopterin(3-) <-> diphosphate(3-) + adenylyl-molybdopterin  (intracellular)

529. adenylyl-molybdopterin:molybdate molybdate transferase (AMP-forming), EC 2.10.1.1
   H(+) + molybdic acid + adenylyl-molybdopterin <-> 3 H(+) + AMP + H2O + MoO2-molybdopterin cofactor  (intracellular)
   Genes: MetaCyc_GH66_5118_MONOMER

530. MNXR9544_i, EC 4.1.99.18
   diphosphate(3-) + precursor Z <-> GTP  (intracellular)
   Genes: MetaCyc_GH66_5107_MONOMER

531. MNXR63392_i, EC 2.5.1.-
   Dimethylallyl diphosphate + 3-methyl-1-(2,4,6-trihydroxyphenyl)butan-1-one <-> H(+) + 4-prenylphlorisovalerophenone + diphosphate(3-)  (intracellular)
   Genes: MetaCyc_GH66_4567_MONOMER

532. MNXR63391_i, EC 2.5.1.-
   diphosphate(3-) + diprenylphlorisovalerophenone <-> 4-prenylphlorisovalerophenone + Dimethylallyl diphosphate  (intracellular)
   Genes: MetaCyc_GH66_4567_MONOMER

533. MNXR63394_i, EC 2.5.1.-
   diphosphate(3-) + diprenylphlorisobutyrophenone <-> 4-prenylphlorisobutyrophenone + Dimethylallyl diphosphate  (intracellular)
   Genes: MetaCyc_GH66_4567_MONOMER

534. MNXR63935_i, EC 2.5.1.75
   Dimethylallyl diphosphate + polynucleotide <-> diphosphate(3-) + a tRNA containing N6-dimethylallyladenosine  (intracellular)
   Genes: MetaCyc_GH66_1426_MONOMER

535. MNXR62071_i, EC 2.7.7.19
   ATP + messenger RNA <-> diphosphate(3-) + messenger RNA  (intracellular)
   Genes: MetaCyc_GH66_5153_MONOMER

536. GTP:GTP guanylyltransferase, EC 2.7.7.65
   2 diphosphate(3-) + c-di-GMP(2-) <-> 2 GTP  (intracellular)
   Genes: MetaCyc_GH66_884_MONOMER or MetaCyc_GH66_1130_MONOMER or MetaCyc_GH66_1142_MONOMER or MetaCyc_GH66_1594_MONOMER or MetaCyc_GH66_1685_MONOMER or MetaCyc_GH66_2262_MONOMER or MetaCyc_GH66_3550_MONOMER or MetaCyc_GH66_4072_MONOMER or MetaCyc_GH66_5121_MONOMER

537. MNXR20176_i, EC 6.3.4.15
   a biotinylated [BCCP monomer] + diphosphate(3-) + AMP <-> a [biotin-carboxyl-carrier protein monomer] + ATP + biotin  (intracellular)
   Genes: MetaCyc_GH66_816_MONOMER

538. MNXR22341_i, EC 6.2.1.3
   diphosphate(3-) + AMP + 3-[(3aS,4S,7aS)-7a-methyl-1,5-dioxo-octahydro-1H-inden-4-yl]propanoyl-CoA <-> CoA + ATP + 9,17-dioxo-1,2,3,4,10,19-hexanorandrostan-5-oate  (intracellular)
   Genes: MetaCyc_GH66_2253_MONOMER or MetaCyc_GH66_2869_MONOMER or MetaCyc_GH66_2871_MONOMER or MetaCyc_GH66_3182_MONOMER or MetaCyc_GH66_4411_MONOMER

539. RXN66-484
   pristanate + CoA + ATP <-> pristanoyl-CoA + diphosphate(3-) + AMP  (intracellular)
   Genes: MetaCyc_GH66_2253_MONOMER or MetaCyc_GH66_2869_MONOMER or MetaCyc_GH66_2871_MONOMER or MetaCyc_GH66_3182_MONOMER or MetaCyc_GH66_4411_MONOMER

540. RXN66-480
   phytenate: C20H37O2 + ATP + CoA <-> phytenoyl-CoA: C41H68N7O17P3S + AMP + diphosphate(3-)  (intracellular)
   Genes: MetaCyc_GH66_2253_MONOMER or MetaCyc_GH66_2869_MONOMER or MetaCyc_GH66_2871_MONOMER or MetaCyc_GH66_3182_MONOMER or MetaCyc_GH66_4411_MONOMER

541. MNXR2010_i, EC 6.2.1.3
   diphosphate(3-) + AMP + oleoyl-CoA(4-) <-> CoA + ATP + oleate  (intracellular)
   Genes: MetaCyc_GH66_2253_MONOMER or MetaCyc_GH66_2869_MONOMER or MetaCyc_GH66_2871_MONOMER or MetaCyc_GH66_3182_MONOMER or MetaCyc_GH66_4411_MONOMER

542. MNXR22988_i, EC 6.2.1.3
   diphosphate(3-) + AMP + acyl-CoA <-> CoA + ATP + oleate  (intracellular)
   Genes: MetaCyc_GH66_2253_MONOMER or MetaCyc_GH66_2869_MONOMER or MetaCyc_GH66_2871_MONOMER or MetaCyc_GH66_3182_MONOMER or MetaCyc_GH66_4411_MONOMER

543. MNXR2041_i, EC 6.2.1.2, 6.2.1.3
   diphosphate(3-) + AMP + octanoyl-CoA(4-) <-> CoA + ATP + octanoate  (intracellular)
   Genes: MetaCyc_GH66_2253_MONOMER or MetaCyc_GH66_2869_MONOMER or MetaCyc_GH66_2871_MONOMER or MetaCyc_GH66_3182_MONOMER or MetaCyc_GH66_4411_MONOMER

544. MNXR55353_i, EC 6.2.1.3
   diphosphate(3-) + (Z)-15-tetracosenoyl-CoA + AMP <-> CoA + ATP + nervonate  (intracellular)
   Genes: MetaCyc_GH66_2253_MONOMER or MetaCyc_GH66_2869_MONOMER or MetaCyc_GH66_2871_MONOMER or MetaCyc_GH66_3182_MONOMER or MetaCyc_GH66_4411_MONOMER

545. MNXR2015_i, EC 6.2.1.3
   diphosphate(3-) + AMP + linoleoyl-CoA(4-) <-> CoA + linoleate + ATP  (intracellular)
   Genes: MetaCyc_GH66_2253_MONOMER or MetaCyc_GH66_2869_MONOMER or MetaCyc_GH66_2871_MONOMER or MetaCyc_GH66_3182_MONOMER or MetaCyc_GH66_4411_MONOMER

546. RXN66-483
   a 2-methyl branched 2,3,4-saturated fatty acid: + CoA + ATP <-> a 2-methyl branched 2,3,4-saturated fatty acyl-CoA: + diphosphate(3-) + AMP  (intracellular)
   Genes: MetaCyc_GH66_2253_MONOMER or MetaCyc_GH66_2869_MONOMER or MetaCyc_GH66_2871_MONOMER or MetaCyc_GH66_3182_MONOMER or MetaCyc_GH66_4411_MONOMER

547. MNXR62726_i, EC 6.2.1.3
   diphosphate(3-) + AMP + eicosapentaenoyl-CoA <-> CoA + all-cis-5,8,11,14,17-icosapentaenoate + ATP  (intracellular)
   Genes: MetaCyc_GH66_2253_MONOMER or MetaCyc_GH66_2869_MONOMER or MetaCyc_GH66_2871_MONOMER or MetaCyc_GH66_3182_MONOMER or MetaCyc_GH66_4411_MONOMER

548. MNXR55347_i, EC 6.2.1.3
   diphosphate(3-) + AMP + α-linolenoyl-CoA <-> CoA + ATP + alpha-linolenate  (intracellular)
   Genes: MetaCyc_GH66_2253_MONOMER or MetaCyc_GH66_2869_MONOMER or MetaCyc_GH66_2871_MONOMER or MetaCyc_GH66_3182_MONOMER or MetaCyc_GH66_4411_MONOMER

549. MNXR1994_i, EC 6.2.1.3
   caprate + CoA + ATP <-> diphosphate(3-) + AMP + decanoyl-CoA  (intracellular)
   Genes: MetaCyc_GH66_2253_MONOMER or MetaCyc_GH66_2869_MONOMER or MetaCyc_GH66_2871_MONOMER or MetaCyc_GH66_3182_MONOMER or MetaCyc_GH66_4411_MONOMER

550. MNXR1984_i, EC 3.1.2.2, 3.1.2.20
   H2O + decanoyl-CoA <-> H(+) + caprate + CoA  (intracellular)

551. MNXR20434_i, EC 2.7.7.42
   ATP + a glutamine synthase <-> diphosphate(3-) + adenylyl-glutamine synthase  (intracellular)
   Genes: MetaCyc_GH66_3617_MONOMER

552. MNXR14612_i, EC 2.7.7.48, 2.7.7.6
   diphosphate(3-) + RNA <-> RNA + ribonucleoside triphosphate  (intracellular)
   Genes: MetaCyc_GH66_4336_MONOMER or MetaCyc_GH66_4374_MONOMER or MetaCyc_GH66_4375_MONOMER

553. MNXR17217_i, EC 2.7.7.56, 2.7.7.8
   RNA + ribonucleoside diphosphate <-> RNA + phosphate  (intracellular)
   Genes: MetaCyc_GH66_1011_MONOMER or MetaCyc_GH66_1362_MONOMER

554. MNXR61660_i, EC 3.1.27.1, 3.1.27.5
   RNA + H2O <-> a 3' phosphooligonucleotide + nucleoside 3'-phosphate  (intracellular)
   Genes: MetaCyc_GH66_3902_MONOMER

555. ATP:nucleoside-diphosphate phosphotransferase, EC 2.7.4.6
   H(+) + ATP + ribonucleoside diphosphate <-> ribonucleoside triphosphate + ADP  (intracellular)
   Genes: MetaCyc_GH66_3049_MONOMER or MetaCyc_GH66_3909_MONOMER

556. MNXR63945_i, EC 3.1.7.2
   H(+) + diphosphate(3-) + GTP <-> H(+) + guanosine 3'-diphosphate 5'-triphosphate + H2O  (intracellular)
   Genes: MetaCyc_GH66_1833_MONOMER

557. geranylgeranyl-diphosphate:geranylgeranyl-diphosphate geranylgeranyltransferase, EC 2.5.1.-, 2.5.1.99
   2 Geranylgeranyl diphosphate <-> 2 diphosphate(3-) + all-trans-phytoene  (intracellular)
   Genes: MetaCyc_GH66_4991_MONOMER

558. MNXR62927_i, EC 2.5.1.32
   2 trans,trans,cis-Geranylgeranyl diphosphate <-> 2 diphosphate(3-) + 15-cis-phytoene  (intracellular)
   Genes: MetaCyc_GH66_4991_MONOMER

559. MNXR55114_i, EC 2.4.2.-
   H(+) + 5-phosphoribosyl diphosphate + 4-aminobenzoate <-> diphosphate(3-) + CO(2) + 4-(β-D-ribofuranosyl)aminobenzene-5'-phosphate  (intracellular)
   Genes: MetaCyc_GH66_589_MONOMER

560. MNXR22886_i, EC 4.1.1.72
   H(+) + 3-methyl-2-oxobutanoate <-> CO(2) + isobutyraldehyde  (intracellular)
   Genes: MetaCyc_GH66_851_MONOMER

561. MNXR63992_i, EC 2.3.1.-
   8 CoA + 8 CO(2) + octaketide <-> a polyketide synthase containing an [acp] domain + 8 malonyl-CoA  (intracellular)

562. 2-Oxoglutarate carboxy-lyase, EC 4.1.1.71
   H(+) + 2-oxoglutarate <-> CO(2) + 4-oxobutanoate  (intracellular)
   Genes: MetaCyc_GH66_4118_MONOMER

563. diphosphate phosphohydrolase, EC 3.6.1.1
   H(+) + 2 phosphate <-> diphosphate(3-) + H2O  (intracellular)
   Genes: MetaCyc_GH66_4465_MONOMER or MetaCyc_GH66_4807_MONOMER

564. MNXR64146_i, EC 6.2.1.-
   diphosphate(3-) + AMP + a (R)-2-hydroxy straight chain 2,3,4-saturated fatty acyl CoA <-> CoA + ATP + a (R)-2-hydroxy straight chain 2,3,4-saturated fatty acid  (intracellular)

565. MNXR62676_i, EC 1.3.99.4
   3-oxo-23,24-bisnorchol-4-en-22-oyl-CoA + an oxidized electron acceptor <-> 3-one-23,24-bisnorchol-1,4-dien-22-yl-CoA + AH2  (intracellular)
   Genes: MetaCyc_GH66_2859_MONOMER or MetaCyc_GH66_2919_MONOMER

566. MNXR61632_i, EC 1.3.99.4
   3-oxosteroid + an oxidized electron acceptor <-> a 3-oxo-D1-steroid + AH2  (intracellular)
   Genes: MetaCyc_GH66_2859_MONOMER or MetaCyc_GH66_2919_MONOMER

567. MNXR62664_i, EC 1.3.99.4
   an oxidized electron acceptor + cholest-4-en-3-one <-> cholest-dien-3-one + AH2  (intracellular)
   Genes: MetaCyc_GH66_2859_MONOMER or MetaCyc_GH66_2919_MONOMER

568. MNXR63001_i
   L-glutamate + N-acetylglutaminylglutamine amide <-> L-glutamine zwitterion + N-acetylglutaminylglutamine  (intracellular)
   Genes: MetaCyc_GH66_3218_MONOMER or MetaCyc_GH66_3486_MONOMER or MetaCyc_GH66_3618_MONOMER

569. MNXR36807_i, EC 2.6.1.50
   1-ammonio-1-deoxy-scyllo-inositol + 2-oxoglutaramate <-> L-glutamine zwitterion + 2D-2,3,5/4,6-pentahydroxycyclohexanone  (intracellular)
   Genes: MetaCyc_GH66_1278_MONOMER or MetaCyc_GH66_1711_MONOMER

570. MNXR22554_i, EC 3.5.3.1
   H(+) + urea + L-canaline <-> L-canavanine + H2O  (intracellular)
   Genes: MetaCyc_GH66_4034_MONOMER

571. MNXR61613_i, EC 2.7.3.9
   pyruvate + 3'-phospho-L-histidine <-> a [protein]-L-histidine + phosphoenolpyruvate  (intracellular)
   Genes: MetaCyc_GH66_4901_MONOMER

572. MNXR19579_i, EC 2.7.13.3
   H(+) + a protein N-phospho-L-histidine + ADP <-> ATP + a [protein]-L-histidine  (intracellular)
   Genes: MetaCyc_GH66_227_MONOMER or MetaCyc_GH66_412_MONOMER or MetaCyc_GH66_433_MONOMER or MetaCyc_GH66_773_MONOMER or MetaCyc_GH66_919_MONOMER or MetaCyc_GH66_1109_MONOMER or MetaCyc_GH66_1312_MONOMER or MetaCyc_GH66_1406_MONOMER or MetaCyc_GH66_1482_MONOMER or MetaCyc_GH66_1583_MONOMER or MetaCyc_GH66_1631_MONOMER or MetaCyc_GH66_1722_MONOMER or MetaCyc_GH66_1795_MONOMER or MetaCyc_GH66_1811_MONOMER or MetaCyc_GH66_2310_MONOMER or MetaCyc_GH66_2798_MONOMER or MetaCyc_GH66_2950_MONOMER or MetaCyc_GH66_3547_MONOMER or MetaCyc_GH66_4111_MONOMER or MetaCyc_GH66_4316_MONOMER or MetaCyc_GH66_4914_MONOMER or MetaCyc_GH66_4918_MONOMER or MetaCyc_GH66_5050_MONOMER or MetaCyc_GH66_5085_MONOMER or MetaCyc_GH66_3106_MONOMER or MetaCyc_GH66_4577_MONOMER

573. MNXR62005_i, EC 2.7.1.69
   3'-phospho-L-histidine + alpha-lactose <-> lactose 6-phosphate + a [protein]-L-histidine  (intracellular)
   Genes: MetaCyc_GH66_4906_MONOMER

574. MNXR61950_i, EC 2.7.1.69
   H2O + a [protein]-L-histidine + D-fructofuranose 1-phosphate(2-) <-> keto-D-fructose + 3'-phospho-L-histidine  (intracellular)
   Genes: MetaCyc_GH66_4906_MONOMER

575. MNXR61962_i, EC 5.3.1.5
   D-glucopyranose <-> keto-D-fructose  (intracellular)
   Genes: MetaCyc_GH66_4020_MONOMER

576. MNXR61610_i, EC 2.7.1.69
   sucrose + 3'-phospho-L-histidine <-> a [protein]-L-histidine + sugar phosphate  (intracellular)
   Genes: MetaCyc_GH66_4906_MONOMER

577. MNXR22557_i
   pyruvate + hydroxylamine <-> H2O + pyruvate oxime  (intracellular)

578. MNXR24313_i, EC 3.1.26.12
   a polycistronic tRNA precursor <-> a tRNA precursor with a 5' extension and a short 3' extension + a polycistronic tRNA precursor  (intracellular)
   Genes: MetaCyc_GH66_3902_MONOMER

579. MNXR24306_i, EC 3.1.26.12
   a polycistronic tRNA precursor <-> a polycistronic tRNA precursor + a tRNA precursor with a 5' extension and a long 3' trailer  (intracellular)
   Genes: MetaCyc_GH66_3902_MONOMER

580. MNXR36914_i, EC 3.2.2.23
   DNA + 2,6-diamino-5-formamido-4-hydroxypyrimidine <-> a DNA containing ring-opened 7-methylguanine + H2O  (intracellular)
   Genes: MetaCyc_GH66_1386_MONOMER or MetaCyc_GH66_1201_MONOMER

581. MNXR61647_i, EC 3.1.21.7
   H2O + DNA <-> a 5'-phospho terminated DNA + a 3'-hydroxy terminated DNA  (intracellular)
   Genes: MetaCyc_GH66_1476_MONOMER or MetaCyc_GH66_3381_MONOMER or MetaCyc_GH66_4207_MONOMER

582. MNXR62024_i, EC 1.3.8.-
   H(+) + isobutyryl-CoA + FAD <-> H(+) + FADH2 + methylacrylyl-CoA  (intracellular)
   Genes: MetaCyc_GH66_2849_MONOMER

583. MNXR62029_i, EC 4.2.1.17
   H2O + methylacrylyl-CoA <-> 3-hydroxy-2-methylpropanoyl-CoA(4-)  (intracellular)
   Genes: MetaCyc_GH66_177_MONOMER or MetaCyc_GH66_290_MONOMER or MetaCyc_GH66_665_MONOMER or MetaCyc_GH66_728_MONOMER or MetaCyc_GH66_1119_MONOMER or MetaCyc_GH66_2836_MONOMER or MetaCyc_GH66_2848_MONOMER or MetaCyc_GH66_2870_MONOMER or MetaCyc_GH66_3335_MONOMER or MetaCyc_GH66_3880_MONOMER or MetaCyc_GH66_5021_MONOMER

584. 3-Hydroxy-2-methylpropanoyl-CoA hydrolase, EC 3.1.2.4
   H(+) + CoA + 3-hydroxy-2-isobutyrate <-> 3-hydroxy-2-methylpropanoyl-CoA(4-) + H2O  (intracellular)
   Genes: MetaCyc_GH66_728_MONOMER

585. MNXR18770_i, EC 1.1.1.-
   H(+) + NADPH + 4-(3'-acetyl-5'-hydroxy-4'-oxo-1',4'-dihydronapthalen-2'-yl)-3-oxobutanoate <-> NADP(+) + (S)-4-(3'-acetyl-5'-hydroxy-4'-oxo-1',4'-dihydronapthalen-2'-yl)-3-hydroxybutanoate  (intracellular)

586. MNXR23892_i, EC 1.1.1.100
   H(+) + a 3-oxo-cis-vaccenoyl-[acp] + NADPH <-> a (R)-3-hydroxy-cis-vaccenoyl-[acp] + NADP(+)  (intracellular)

587. MNXR23893_i, EC 4.2.1.59
   a (R)-3-hydroxy-cis-vaccenoyl-[acp] <-> a cis-vaccen-2-enoyl-[acp] + H2O  (intracellular)

588. RXN-14014
   (S)-2,3,4,5-tetrahydrodipicolinate(2-) + NADP(+) + H2O <-> (4S)-4-hydroxy-2,3,4,5-tetrahydro-(2S)-dipicolinate + NADPH + H(+)  (intracellular)
   Genes: MetaCyc_GH66_1364_MONOMER

589. MNXR62515_i, EC 1.17.1.-
   H(+) + an NDP-4-dehydro-6-deoxy-α-D-glucose + NADPH <-> an NDP-4-dehydro-2,6-dideoxy-α-D-glucose + H2O + NADP(+)  (intracellular)
   Genes: MetaCyc_GH66_1290_MONOMER or MetaCyc_GH66_2057_MONOMER or MetaCyc_GH66_2372_MONOMER

590. MNXR62627_i, EC 2.3.1.16
   CoA + 3-oxohexanoyl-CoA <-> acetyl-CoA(4-) + butanoyl-CoA  (intracellular)

591. MNXR63113_i, EC 2.3.1.16
   CoA + 3-oxodecanoyl-CoA <-> acetyl-CoA(4-) + octanoyl-CoA(4-)  (intracellular)

592. MNXR21332_i, EC 2.3.1.16
   CoA + 4-hydroxybenzoyl-acetyl-CoA <-> acetyl-CoA(4-) + 4-hydroxybenzoyl-CoA(4-)  (intracellular)
   Genes: MetaCyc_GH66_865_MONOMER or MetaCyc_GH66_1492_MONOMER or MetaCyc_GH66_2840_MONOMER or MetaCyc_GH66_2845_MONOMER or MetaCyc_GH66_5053_MONOMER

593. MNXR22325_i, EC 2.3.1.16
   CoA + 3,22-dioxochol-4-en-24-oyl-CoA <-> acetyl-CoA(4-) + 3-oxo-23,24-bisnorchol-4-en-22-oyl-CoA  (intracellular)
   Genes: MetaCyc_GH66_865_MONOMER or MetaCyc_GH66_1492_MONOMER or MetaCyc_GH66_2840_MONOMER or MetaCyc_GH66_2845_MONOMER or MetaCyc_GH66_5053_MONOMER

594. MNXR62028_i, EC 2.3.1.9
   CoA + 2-methylacetoacetyl-CoA(4-) <-> acetyl-CoA(4-) + propanoyl-CoA  (intracellular)
   Genes: MetaCyc_GH66_152_MONOMER or MetaCyc_GH66_1339_MONOMER or MetaCyc_GH66_4038_MONOMER

595. MNXR61505_i, EC 2.3.1.176
   CoA + 3alpha,7alpha,12alpha-trihydroxy-24-oxo-5beta-cholestan-26-oyl-CoA(4-) <-> choloyl-CoA + propanoyl-CoA  (intracellular)
   Genes: MetaCyc_GH66_2874_MONOMER

596. MNXR62672_i, EC 2.3.1.176
   CoA + 3,24-dioxocholest-4-en-26-oyl-CoA <-> 3-oxochol-4-en-24-oyl-CoA + propanoyl-CoA  (intracellular)
   Genes: MetaCyc_GH66_2874_MONOMER

597. MNXR63834_i, EC 2.3.1.176
   CoA + 3α,7α-dihydroxy-24-oxo-5β-cholestanoyl CoA <-> chenodeoxycholoyl-CoA + propanoyl-CoA  (intracellular)
   Genes: MetaCyc_GH66_2874_MONOMER

598. MNXR62625_i, EC 2.3.1.9
   CoA + β-ketovaleryl-CoA <-> acetyl-CoA(4-) + propanoyl-CoA  (intracellular)
   Genes: MetaCyc_GH66_152_MONOMER or MetaCyc_GH66_1339_MONOMER or MetaCyc_GH66_4038_MONOMER

599. MNXR20687_i
   acetoacetate + L-3-aminobutanoyl-CoA(3-) <-> acetyl-CoA(4-) + (5S)-5-amino-3-oxohexanoic acid zwitterion  (intracellular)
   Genes: MetaCyc_GH66_386_MONOMER

600. MNXR63950_i, EC 2.3.1.16, 2.3.1.n11
   CoA + 3-oxo-5,6-dehydrosuberyl-CoA <-> acetyl-CoA(4-) + 2,3-dehydroadipyl-CoA  (intracellular)
   Genes: MetaCyc_GH66_1339_MONOMER

601. MNXR63951_i, EC 4.2.1.17
   H2O + 2,3-dehydroadipyl-CoA <-> 3-hydroxyadipyl-CoA  (intracellular)
   Genes: MetaCyc_GH66_177_MONOMER or MetaCyc_GH66_290_MONOMER or MetaCyc_GH66_665_MONOMER or MetaCyc_GH66_728_MONOMER or MetaCyc_GH66_1119_MONOMER or MetaCyc_GH66_2836_MONOMER or MetaCyc_GH66_2848_MONOMER or MetaCyc_GH66_2870_MONOMER or MetaCyc_GH66_3335_MONOMER or MetaCyc_GH66_3880_MONOMER or MetaCyc_GH66_5021_MONOMER

602. MNXR63213_i, EC 2.3.1.174
   CoA + 3-oxoadipyl-CoA(5-) <-> acetyl-CoA(4-) + succinyl-CoA  (intracellular)
   Genes: MetaCyc_GH66_1339_MONOMER

603. MNXR64187_i, EC 6.2.1.5
   ADP + phosphate + succinyl-CoA <-> CoA + succinate(2-) + ATP  (intracellular)
   Genes: MetaCyc_GH66_4252_MONOMER or MetaCyc_GH66_4253_MONOMER

604. R02508, EC 2.5.1.48
   H(+) + succinate(2-) + cystathionine <-> L-cysteine zwitterion + O-succinyl-L-homoserinate(1-)  (intracellular)
   Genes: Sare_0863

605. MNXR21031_i
   (5-hydroxyindol-3-yl)acetaldehyde + L-cysteine zwitterion <-> 5-hydroxyindole thiazolidine carboxylate + H2O  (intracellular)

606. MNXR61980_i, EC 2.3.1.46
   CoA + O-succinyl-L-homoserinate(1-) <-> L-homoserine zwitterion + succinyl-CoA  (intracellular)

607. MNXR62033_i, EC 5.4.99.2
   (R)-methylmalonyl-CoA <-> succinyl-CoA  (intracellular)
   Genes: MetaCyc_GH66_789_MONOMER or MetaCyc_GH66_4036_MONOMER or MetaCyc_GH66_4050_MONOMER

608. MNXR64188_i, EC 6.2.1.4
   H(+) + CoA + succinate(2-) + GTP <-> GDP(2-) + phosphate + succinyl-CoA  (intracellular)
   Genes: MetaCyc_GH66_4252_MONOMER

609. MNXR55552_i, EC 2.7.6.5
   H(+) + guanosine 3',5'-bis(diphosphate) + AMP <-> ATP + GDP(2-)  (intracellular)
   Genes: MetaCyc_GH66_1833_MONOMER or MetaCyc_GH66_3556_MONOMER

610. MNXR54908_i
   H(+) + (S)-lactate + GTP <-> H(+) + (2S)-2-phospholactate + GDP(2-)  (intracellular)

611. MNXR61585_i, EC 2.4.1.57
   H(+) + 1-phosphatidyl-myo-inositol 2-mannose + GDP(2-) <-> a 1-phosphatidyl-1D-myo-inositol + GDP-alpha-D-mannose  (intracellular)
   Genes: MetaCyc_GH66_1803_MONOMER

612. MNXR61591_i, EC 2.4.1.83
   H(+) + a dolichyl phosphate + GDP-alpha-D-mannose <-> GDP(2-) + a dolichyl β-D-mannosyl phosphate  (intracellular)
   Genes: MetaCyc_GH66_1773_MONOMER

613. MNXR63988_i, EC 1.17.4.-
   H2O + dGDP + an oxidized NrdH glutaredoxin-like protein <-> GDP(2-) + a reduced NrdH glutaredoxin-like protein  (intracellular)

614. MNXR63987_i, EC 1.17.4.-
   H2O + dADP + an oxidized NrdH glutaredoxin-like protein <-> ADP + a reduced NrdH glutaredoxin-like protein  (intracellular)

615. MNXR62119_i, EC 1.17.4.-
   CDP + an oxidized NrdH glutaredoxin-like protein <-> H2O + dCDP + a reduced NrdH glutaredoxin-like protein  (intracellular)

616. MNXR63986_i, EC 1.17.4.-
   UDP + a reduced NrdH glutaredoxin-like protein <-> H2O + dUDP + an oxidized NrdH glutaredoxin-like protein  (intracellular)

617. Itaconate:CoA ligase (GDP-forming), EC 6.2.1.4
   H(+) + CoA + itaconate(2-) + GTP <-> itaconyl-CoA(5-) + GDP(2-) + phosphate  (intracellular)
   Genes: MetaCyc_GH66_4252_MONOMER

618. MNXR22911_i, EC 4.2.1.119
   H2O + a trans-2-enoyl-CoA <-> a (3R)-3-hydroxyacyl-CoA  (intracellular)
   Genes: MetaCyc_GH66_177_MONOMER or MetaCyc_GH66_290_MONOMER or MetaCyc_GH66_665_MONOMER or MetaCyc_GH66_728_MONOMER or MetaCyc_GH66_1119_MONOMER or MetaCyc_GH66_2836_MONOMER or MetaCyc_GH66_2848_MONOMER or MetaCyc_GH66_2870_MONOMER or MetaCyc_GH66_3335_MONOMER or MetaCyc_GH66_3880_MONOMER or MetaCyc_GH66_5021_MONOMER

619. MNXR22956_i, EC 4.2.1.17
   a cis-2-enoyl-CoA + H2O <-> a (3R)-3-hydroxyacyl-CoA  (intracellular)
   Genes: MetaCyc_GH66_177_MONOMER or MetaCyc_GH66_290_MONOMER or MetaCyc_GH66_665_MONOMER or MetaCyc_GH66_728_MONOMER or MetaCyc_GH66_1119_MONOMER or MetaCyc_GH66_2836_MONOMER or MetaCyc_GH66_2848_MONOMER or MetaCyc_GH66_2870_MONOMER or MetaCyc_GH66_3335_MONOMER or MetaCyc_GH66_3880_MONOMER or MetaCyc_GH66_5021_MONOMER

620. MNXR20332_i, EC 5.3.3.8
   a cis-3-enoyl-CoA <-> a trans-2-enoyl-CoA  (intracellular)
   Genes: MetaCyc_GH66_1491_MONOMER

621. MNXR22800_i
   2 a biotinylated [BCCP monomer] <-> a biotinylated [BCCP dimer]  (intracellular)

622. MNXR1047_i, EC 1.11.1.6
   2 H2O + acetaldehyde <-> hydrogen peroxide + ethanol  (intracellular)
   Genes: MetaCyc_GH66_2192_MONOMER or MetaCyc_GH66_2234_MONOMER

623. MNXR23435_i, EC 3.1.3.1
   ethanol + phosphate <-> ethyl phosphate(2-) + H2O  (intracellular)
   Genes: MetaCyc_GH66_3908_MONOMER or MetaCyc_GH66_719_MONOMER or MetaCyc_GH66_2514_MONOMER

624. fluoroacetaldehyde:L-threonine aldehydetransferase, EC 2.2.1.8
   4-fluoro-L-threonine zwitterion + acetaldehyde <-> L-threonine zwitterion + fluoroacetaldehyde  (intracellular)

625. MNXR61747_i, EC 3.4.11.5
   L-proline + a peptide <-> a L-prolyl peptide + H2O  (intracellular)
   Genes: MetaCyc_GH66_4440_MONOMER

626. MNXR1986_i, EC 3.1.2.2, 3.1.2.20
   H2O + myristoyl-CoA(4-) <-> H(+) + CoA + myristate  (intracellular)
   Genes: MetaCyc_GH66_3421_MONOMER

627. MNXR57496_i, EC 1.11.1.11
   H(+) + ascorbate + L-dehydroascorbate <-> 2 Ascorbate radical  (intracellular)

628. MNXR56782_i, EC 1.11.1.11
   2 H2O + 2 Ascorbate radical <-> 2 H(+) + 2 ascorbate + hydrogen peroxide  (intracellular)

629. MNXR22154_i, EC 1.11.1.11
   H(+) + 2 ascorbate + hydrogen peroxide <-> ascorbate + 2 H2O + L-dehydroascorbate  (intracellular)

630. MNXR22392_i
   H(+) + H2O + L-dehydroascorbate <-> dehydroascorbate (bicyclic form)  (intracellular)

631. MNXR22397_i
   3 H(+) + cyclic-2,3-O-oxalyl-L-threonate <-> dehydroascorbate (bicyclic form)  (intracellular)

632. MNXR22391_i
   H(+) + 2,3-diketogulonate <-> dehydroascorbate (bicyclic form)  (intracellular)

633. MNXR22393_i
   3 H(+) + L-threonate + oxalate(2-) <-> hydrogen peroxide + dehydroascorbate (bicyclic form)  (intracellular)

634. MNXR37148_i, EC 3.8.1.5
   halide + a primary alcohol <-> 1-haloalkanes + H2O  (intracellular)
   Genes: MetaCyc_GH66_3233_MONOMER

635. phosphate-monoester phosphohydrolase, EC 3.1.3.1, 3.1.3.2
   a primary alcohol + phosphate <-> phosphate monoester (0) + H2O  (intracellular)
   Genes: MetaCyc_GH66_3908_MONOMER or MetaCyc_GH66_719_MONOMER or MetaCyc_GH66_2514_MONOMER

636. Glycerophosphodiester glycerophosphohydrolase, EC 3.1.4.46
   H2O + glycerol 1-phosphodiester <-> H(+) + sn-glycerol 3-phosphate(2-) + a primary alcohol  (intracellular)
   Genes: MetaCyc_GH66_2517_MONOMER or MetaCyc_GH66_5084_MONOMER